Path2Models BMID000000140457: Butanoate metabolism
Organism: Clavibacter michiganensis subsp. sepedonicus (strain ATCC 33113 / JCM 9667)
10 reactions and 17 genes.
The model assigns no subsystems; reactions are grouped by the KEGG pathway of their KEGG reaction, so a group may be only a fragment of its pathway. Arrows are two-way because the pipeline did not curate directions.

reaction | equation | compartment | EC | gene rule | PMID
MNXR54960_i: Butanoyl-CoA:oxygen 2-oxidoreductase | H(+) + crotonoyl-CoA(4-) + FADH2 ⇌ H(+) + butanoyl-CoA + FAD | intracellular | 1.3.3.6, 1.3.8.1, 1.3.8.7, 1.3.99.-, 1.3.99.2, 1.3.99.3 | CMS_RS00355 | -
MNXR410_i: Butanoyl-CoA:(acceptor) 2,3-oxidoreductase | H(+) + NADH(2-) + crotonoyl-CoA(4-) ⇌ butanoyl-CoA + NAD(+) | intracellular | 1.3.1.44, 1.3.8.1, 1.3.99.2 | CMS_RS00355 | -
MNXR4909_i: Succinate-semialdehyde:NAD+ oxidoreductase | 2 H(+) + NADH(2-) + succinate(2-) ⇌ 4-oxobutanoate + H2O + NAD(+) | intracellular | 1.2.1.16, 1.2.1.24 | CMS_RS00985 or CMS_RS01740 | -
MNXR4910_i: Succinate-semialdehyde:NADP+ oxidoreductase | 2 H(+) + succinate(2-) + NADPH ⇌ 4-oxobutanoate + H2O + NADP(+) | intracellular | 1.2.1.16, 1.2.1.79 | CMS_RS00985 or CMS_RS01740 | -
MNXR30569_i: 4-aminobutanoate:2-oxoglutarate aminotransferase | 4-oxobutanoate + L-glutamate ⇌ 4-aminobutanoate + 2-oxoglutarate | intracellular | 2.6.1.19 | gabT | -
MNXR22781_i: 4-aminobutyrate transaminase (pyruvate dependent) | 4-oxobutanoate + L-alanine zwitterion ⇌ 4-aminobutanoate + pyruvate | intracellular | 2.6.1.-, 2.6.1.96 | gabT | -
MNXR392_i: pyruvate:pyruvate acetaldehydetransferase (decarboxylating) | H(+) + 2 pyruvate ⇌ CO(2) + 2-acetyllactate | intracellular | 2.2.1.6, 4.1.3.18 | CMS_RS06995 or ilvN | -
MNXR56605_i: pyruvate:ferredoxin 2-oxidoreductase (CoA-acetylating) | H(+) + CO(2) + reduced ferredoxin + acetyl-CoA(4-) ⇌ CoA + oxidized ferredoxin + pyruvate | intracellular | 1.2.7.-, 1.2.7.1 | CMS_RS03040 or CMS_RS07200 or aceE or lpdA or CMS_RS15145 or CMS_RS15150 or CMS_RS15155 | -
MNXR4175_i: Acetyl-CoA:formate C-acetyltransferase | CoA + pyruvate ⇌ acetyl-CoA(4-) + formate | intracellular | 1.97.1.4, 2.3.1.54 | CMS_RS03040 or CMS_RS07200 or aceE or lpdA or CMS_RS15145 or CMS_RS15150 or CMS_RS15155 | -
MNXR35686_i: Succinate:ubiquinone oxidoreductase | succinate(2-) + Ubiquinone ⇌ Ubiquinol + fumarate(2-) | intracellular | 1.3.5.1 | sdhC or CMS_RS14140 or sdhA or CMS_RS14150 | -